Sphingolipid metabolism in Coprobacter fastidiosus (metagenomic species pangenome msp_0139)
Subsystem of Gut microbiome atlas model msp_0139, a genome-scale metabolic model of Coprobacter fastidiosus (metagenomic species pangenome msp_0139). It holds 8 reactions.
The model file names no subsystems; reactions are grouped by the subsystem or pathway that their identifiers have in BiGG, VMH, KEGG or MetaCyc, so a group may be only a fragment of its pathway.

1. beta-D-Galactosyl-1,4-beta-D-glucosylceramide galactohydrolase (rxn02409), EC 3.2.1.23
   H2O + LacCer -> beta D-Galactose + Glucocerebroside  (cytosol)

2. D-Glucosyl-N-acylsphingosine glucohydrolase (rxn01089), EC 3.2.1.45
   H2O + Glucocerebroside -> D-Glucose + Ceramide  (cytosol)

3. Acylneuraminyl hydrolase (rxn02821), EC 3.2.1.18
   H2O + GM4 -> Neu5Ac + Cerebroside  (cytosol)

4. D-Galactosyl-N-acylsphingosine galactohydrolase (rxn01091), EC 3.2.1.46
   H2O + Cerebroside -> Galactose + Ceramide  (cytosol)

5. D-galactosyl-N-acylsphingosine galactohydrolase (rxn02582), EC 3.2.1.46
   H2O + Cerebroside -> Ceramide + beta D-Galactose  (cytosol)

6. Sulfatide sulfohydrolase (rxn06798), EC 3.1.6.1, 3.1.6.8
   H2O + Sulfatide -> Sulfate + H+ + Cerebroside  (cytosol)

7. beta-D-Galactosyl-1,4-beta-D-glucosylceramide galactohydrolase (rxn11567), EC 3.2.1.23
   H2O + LacCer -> Galactose + Glucocerebroside  (cytosol)

8. Digalactosylceramide galactohydrolase (rxn11587), EC 3.2.1.22
   H2O + Digalactosylceramide -> Galactose + Cerebroside  (cytosol)